One subsystem of 1496.5989.PATRIC.KEGGprot.bhi (csbl/cdifficile_diet_interactions), a genome-scale metabolic model of an organism or community that the file does not name: 15 reactions and 16 genes.
The model file names no subsystems; reactions are grouped by the subsystem or pathway that their identifiers have in BiGG, VMH, KEGG or MetaCyc, so a group may be only a fragment of its pathway.
Identifiers like cdf:CD630_23710 are KEGG genes, often of other species, which seem to stand in for this genome's matching genes.

1. L-Aspartate Oxidase, EC 1.4.3.16
   O2 + L-Aspartate => H2O2 + Iminoaspartate  (cytosol)
   Genes: cdf:CD630_23710

2. Quinolinate Synthase, EC 2.5.1.72
   Glycerone-phosphate + Iminoaspartate => Quinolinate + 2 H2O + Phosphate + H+  (cytosol)
   Genes: cdf:CD630_23720

3. Rxnbwi-19.X, EC 2.7.1.23
   ATP + NAD <=> NADP + ADP + H+  (cytosol)
   Genes: cdf:CD630_10490

4. Nad(+) Synthetase, EC 6.3.1.5, 6.3.5.1
   Deamido-NAD + ATP + NH3 => NAD + PPi + AMP + 2 H+  (cytosol)
   Genes: cdf:CD630_07940

5. Nicotinamide ribonucleotide phosphohydrolase, EC 3.1.3.5
   Nicotinamide ribonucleotide + H2O <=> N-Ribosylnicotinamide + Phosphate  (cytosol)
   Genes: tco:Theco_1499 or caqu:CAQU_08040 or cdf:CD630_25370

6. N-ribosylnicotinamide ribohydrolase, EC 3.2.2.-, 3.2.2.1
   H2O + N-Ribosylnicotinamide => Nicotinamide + beta-D-Ribofuranose + H+  (cytosol)
   Genes: cdf:CD630_16820

7. Nicotinamidase, EC 3.5.1.19, 3.5.1.4
   H2O + Nicotinamide <=> NH3 + Niacin  (cytosol)
   Genes: fia:NA23_04480

8. Nicotinate Phosphoribosyltransferase, EC 2.4.2.11
   PPi + Nicotinate ribonucleotide <=> Niacin + PRPP  (cytosol)
   Genes: cdf:CD630_35430 or aaxa:NCTC10138_01451

9. Nicotinate D-ribonucleoside:orthophosphate ribosyltransferase, EC 2.4.2.1
   Nicotinate D-ribonucleoside + Phosphate <=> H+ + Niacin + Ribose 1-phosphate  (cytosol)
   Genes: ols:Olsu_1422 or cdc:CD196_1084

10. nicotinate:NADP+ 6-oxidoreductase (hydroxylating), EC 1.17.1.5
   H2O + NADP + Niacin <=> 6-Hydroxynicotinate + NADPH + H+  (cytosol)
   Genes: dor:Desor_1381

11. N-Ribosylnicotinamide:orthophosphate ribosyltransferase, EC 2.4.2.1
   Phosphate + N-Ribosylnicotinamide <=> H+ + Nicotinamide + Ribose 1-phosphate  (cytosol)
   Genes: ols:Olsu_1422 or cdc:CD196_1084

12. ATP:N-ribosylnicotinamide 5'-phosphotransferase, EC 2.7.1.22
   ATP + N-Ribosylnicotinamide <=> ADP + H+ + Nicotinamide ribonucleotide  (cytosol)
   Genes: smf:Smon_0517

13. Nicotinamide-D-ribonucleotide amidohydrolase, EC 3.5.1.42
   H2O + Nicotinamide ribonucleotide <=> NH3 + Nicotinate ribonucleotide  (cytosol)
   Genes: cdf:CD630_14090

14. Nicotinate D-ribonucleotide phosphohydrolase, EC 3.1.3.5
   Nicotinate ribonucleotide + H2O => Nicotinate D-ribonucleoside + Phosphate  (cytosol)
   Genes: tco:Theco_1499 or caqu:CAQU_08040 or cdf:CD630_25370

15. ATP:nicotinamide-nucleotide adenylyltransferase, EC 2.7.7.1, 2.7.7.18
   ATP + Nicotinamide ribonucleotide <=> NAD + PPi  (cytosol)

Subsystem: Nicotinate and nicotinamide metabolism